UMP biosynthesis III in an organism or community that the file does not name
Subsystem of genome5 (anttonalberdi/metadeep), a genome-scale metabolic model of an organism or community that the file does not name. It holds 6 reactions and 7 genes.
The model file names no subsystems; reactions are grouped by the subsystem or pathway that their identifiers have in BiGG, VMH, KEGG or MetaCyc, so a group may be only a fragment of its pathway.

reaction | equation | compartment | EC | gene rule | PMID
carbamoyl phosphate synthetase | 2 ATP + L-glutamine + hydrogencarbonate + H2O => L-glutamate + carbamoyl phosphate + 2 ADP + phosphate + 2 H+ | cytosol | - | (NODE_5_length_343829_cov_14.104202_204) or (NODE_5_length_343829_cov_14.104202_203) | -
aspartate carbamoyltransferase | L-aspartate + carbamoyl phosphate => H+ + N-carbamoyl-L-aspartate + phosphate | cytosol | - | NODE_5_length_343829_cov_14.104202_197 | -
dihydroorotase | H+ + N-carbamoyl-L-aspartate => (S)-dihydroorotate + H2O | cytosol | - | NODE_5_length_343829_cov_14.104202_205 | -
dihydroorotate dehydrogenase | (S)-dihydroorotate + NAD+ => H+ + orotate + NADH | cytosol | - | NODE_5_length_343829_cov_14.104202_201 | -
orotate phosphoribosyltransferase | 5-phospho-α-D-ribose 1-diphosphate + orotate => orotidine 5'-phosphate + diphosphate | cytosol | - | NODE_5_length_343829_cov_14.104202_198 | -
orotidine-5'-phosphate decarboxylase | orotidine 5'-phosphate + H+ => UMP + CO2 | cytosol | - | (NODE_5_length_343829_cov_14.104202_198) or (NODE_5_length_343829_cov_14.104202_200) | -

Genes: NODE_5_length_343829_cov_14.104202_197, NODE_5_length_343829_cov_14.104202_205, NODE_5_length_343829_cov_14.104202_204, NODE_5_length_343829_cov_14.104202_203, NODE_5_length_343829_cov_14.104202_201, NODE_5_length_343829_cov_14.104202_198, NODE_5_length_343829_cov_14.104202_200